Tryptophan metabolism in an organism or community that the file does not name
Subsystem of 946 (emmaatlls/git_repository_emma), a genome-scale metabolic model of an organism or community that the file does not name. It holds 3 reactions and 7 genes.
The model file names no subsystems; reactions are grouped by the subsystem or pathway that their identifiers have in BiGG, VMH, KEGG or MetaCyc, so a group may be only a fragment of its pathway.

reaction | equation | compartment | EC | gene rule | PMID
ALDD20x: Aldehyde dehydrogenase (indole-3-acetaldehyde, NAD) | H2O + Indole 3 acetaldehyde + NAD+ -> 2 H+ + Indole 3 acetate + NADH | cytosol | 1.2.1.3 | DJGOON_00453 or DJGOON_00728 or DJGOON_03436 or DJGOON_04130 or DJGOON_04866 | -
ODH2E | 2 Oxoadipate + CoA + NAD+ -> CO2 + Glutaryl-CoA mitochondria + NADH | cytosol | - | DJGOON_03998 | -
TRPTA: Tryptophan transaminase | 2-Oxoglutarate + L-Tryptophan <-> L-Glutamate + Indolepyruvate | cytosol | 2.6.1.27 | DJGOON_05312 | -